Path2Models BMID000000140845: Inositol phosphate metabolism
Organism: Bartonella henselae (strain ATCC 49882 / Houston 1)
4 reactions and 3 genes.
The model assigns no subsystems; reactions are grouped by the KEGG pathway of their KEGG reaction, so a group may be only a fragment of its pathway. Arrows are two-way because the pipeline did not curate directions.

1. D-glyceraldehyde-3-phosphate aldose-ketose-isomerase (MNXR5115_i), EC 5.3.1.1
   glycerone phosphate <-> D-glyceraldehyde 3-phosphate  (intracellular)
   Genes: BH05680

2. 1D-myo-Inositol 3-phosphate phosphohydrolase (MNXR3546_i), EC 3.1.3.25
   H2O + 1D-myo-inositol 3-phosphate(2-) <-> myo-inositol + phosphate  (intracellular)
   Genes: BH02640 or BH15030

3. 1D-myo-Inositol 4-phosphate phosphohydrolase (MNXR3547_i), EC 3.1.3.25
   H2O + 1D-myo-inositol 4-phosphate(2-) <-> myo-inositol + phosphate  (intracellular)
   Genes: BH02640 or BH15030

4. 1D-myo-Inositol 1-phosphate phosphohydrolase (MNXR3542_i), EC 3.1.3.25
   H2O + 1D-myo-inositol 1-phosphate(2-) <-> myo-inositol + phosphate  (intracellular)
   Genes: BH02640 or BH15030

Genes: BH05680, BH02640, BH15030